AGORA2 Streptococcus agalactiae CCUG 37430: Fatty acid oxidation
Organism: Streptococcus agalactiae CCUG 37430
11 reactions and 11 genes.

1. acetyl-CoA C-acyltransferase (butanoyl-CoA) (r), EC 2.3.1.16
   Acetyl-CoA + Butanoyl-CoA ⇌ 3-Oxohexanoyl-CoA + CoA  (cytosol)
   Genes: SAG0058_RS114955 or (WP_000796107.1 or SAG0058_RS114955)

2. acetyl-CoA C-acyltransferase (hexanoyl-CoA) (r), EC 2.3.1.16
   Acetyl-CoA + Hexanoyl-CoA (n-C6:0CoA) ⇌ 3-Oxooctanoyl-CoA + CoA  (cytosol)
   Genes: SAG0058_RS114955

3. acetyl-CoA C-acyltransferase (octanoyl-CoA) (r), EC 2.3.1.16
   Acetyl-CoA + Octanoyl-CoA (n-C8:0CoA) ⇌ 3-Oxodecanoyl-CoA + CoA  (cytosol)
   Genes: SAG0058_RS114955

4. acetyl-CoA C-acyltransferase (decanoyl-CoA) (r), EC 2.3.1.16
   Acetyl-CoA + Decanoyl-CoA (n-C10:0CoA) ⇌ 3-Oxododecanoyl-CoA + CoA  (cytosol)
   Genes: SAG0058_RS114955

5. acetyl-CoA C-acyltransferase (dodecanoyl-CoA) (r), EC 2.3.1.16
   Acetyl-CoA + Dodecanoyl-CoA (n-C12:0CoA) ⇌ 3-Oxotetradecanoyl-CoA + CoA  (cytosol)
   Genes: SAG0058_RS114955

6. acetyl-CoA C-acyltransferase (tetradecanoyl-CoA) (r), EC 2.3.1.16
   Acetyl-CoA + Tetradecanoyl-CoA (n-C14:0CoA) ⇌ 3-oxopalmitoyl-CoA(4-) + CoA  (cytosol)
   Genes: SAG0058_RS114955

7. Acetyl Coenzyme A Acp Transacylase, EC 2.3.1.38
   acyl carrier protein + Acetyl-CoA ⇌ Acetyl-ACP + CoA  (cytosol)
   Genes: (SAG0058_RS112535 or SAG0058_RS120700) and SAG0058_RS120675

8. (3S)-3-Hydroxyacyl-CoA:NAD+ oxidoreductase
   (S)-3-Hydroxyacyl-CoA + NAD+ ⇌ 3-Oxoacyl-CoA + H+ + NADH  (cytosol)
   Genes: SAG0058_RS117805

9. (S)-3-Hydroxybutanoyl-CoA:NADP+ oxidoreductase
   3-Hydroxybutanoyl-CoA + NADP+ ⇌ Acetoacetyl-CoA + 2 H+ + NADPH  (cytosol)
   Genes: SAG0058_RS117805 or WP_000153115.1

10. Malonyl Coenzyme A-Acp Transacylase, EC 2.3.1.85
   acyl carrier protein + Malonyl-CoA ⇌ CoA + Malonyl-[acyl-carrier protein]  (cytosol)
   Genes: SAG0058_RS120690 or WP_001045399.1

11. Palmitoyl-CoA:retinol O-acyltransferase
   O2 + Palmitoyl-CoA (n-C16:0CoA) + All-trans-Retinol → Retinyl Palmitate + CoA + H2O  (cytosol)
   Genes: WP_032455382.1 or SAG0058_RS111425

Genes: SAG0058_RS114955, WP_000796107.1, SAG0058_RS112535, SAG0058_RS120700, SAG0058_RS120675, SAG0058_RS117805, WP_000153115.1, SAG0058_RS120690, WP_001045399.1, WP_032455382.1, SAG0058_RS111425